Reactions with no subsystem in an organism or community that the file does not name (part 2 of 2)
Subsystem of Cecum.out.p_ctg.gfa.seq.fa.len.linear.fa.bin.852 (ParkinsonLab/ChickenGIT_modeling), a genome-scale metabolic model of an organism or community that the file does not name. It holds 365 reactions and 36 genes.

reaction | equation | compartment | EC | gene rule | PMID
N-[(R)-4'-Phosphopantothenoyl]-L-cysteine carboxy-lyase | H+ + (R)-4'-Phosphopantothenoyl-L-cysteine → CO2 + Phosphopantetheine | cytosol | 4.1.1.36 | - | -
ATP:pantetheine-4'-phosphate adenylyltransferase | ATP + Phosphopantetheine ⇌ PPi + Dephospho-CoA | cytosol | 2.7.7.3 | - | -
ATP:dephospho-CoA 3'-phosphotransferase | ATP + Dephospho-CoA → ADP + H+ + CoA | cytosol | 2.7.1.24 | - | -
INSt2r | H+ [extracellular space] + Inosine [extracellular space] ⇌ H+ [cytosol] + Inosine [cytosol] | several | - | sequence_4_183851_185362 | -
transport of inosine [extraorganism-cytosol](secondary symport) | H+ [extracellular space] + Inosine [periplasm] ⇌ H+ [cytosol] + Inosine [cytosol] | several | - | sequence_4_183851_185362 | -
ADNt2r | H+ [extracellular space] + Adenosine [extracellular space] ⇌ H+ [cytosol] + Adenosine [cytosol] | several | - | sequence_4_183851_185362 | -
transport of adenosine [extraorganism-cytosol](secondary symport) | H+ [extracellular space] + Adenosine [periplasm] ⇌ H+ [cytosol] + Adenosine [cytosol] | several | - | sequence_4_183851_185362 | -
iron (II) transport via ABC system | H2O [cytosol] + ATP [cytosol] + Fe2+ [extracellular space] → ADP [cytosol] + Phosphate [cytosol] + H+ [cytosol] + Fe2+ [cytosol] | several | - | sequence_4_65213_66268 or sequence_7_137597_135354 or sequence_7_151802_152911 | -
Myo-inositol transporter 1 | H+ [extracellular space] + L-Inositol [extracellular space] ⇌ H+ [cytosol] + L-Inositol [cytosol] | several | - | sequence_7_151802_152905 | -
Na+/myo-inositol symporter (periplasm) | L-Inositol [extracellular space] + Na+ [extracellular space] ⇌ L-Inositol [cytosol] + Na+ [cytosol] | several | - | sequence_7_151802_152905 | -
Na(+)-transporting ATPase | H2O [cytosol] + ATP [cytosol] + Na+ [cytosol] → ADP [cytosol] + Phosphate [cytosol] + H+ [cytosol] + Na+ [extracellular space] | several | 3.6.3.7, 7.2.2.1, 7.2.2.3 | sequence_2_272956_274440 or sequence_2_275395_276771 or sequence_5_3239_5890 | -
riboflavin transport in via proton symport | H+ [extracellular space] + Riboflavin [extracellular space] → H+ [cytosol] + Riboflavin [cytosol] | several | - | sequence_4_183851_185362 | -
L-rhamnose transport via proton symport | H+ [extracellular space] + L-Rhamnose [extracellular space] ⇌ H+ [cytosol] + L-Rhamnose [cytosol] | several | - | sequence_7_148835_149803 | -
Xanthosine transport via proton symport | H+ [extracellular space] + Xanthosine [extracellular space] ⇌ H+ [cytosol] + Xanthosine [cytosol] | several | - | sequence_4_183851_185362 | -
L-fucose transport via proton symport | H+ [extracellular space] + L-Fucose [extracellular space] ⇌ H+ [cytosol] + L-Fucose [cytosol] | several | - | sequence_7_151802_152905 | -
L-alanine transport via ABC system (periplasm) | H2O [cytosol] + ATP [cytosol] + L-Alanine [extracellular space] → ADP [cytosol] + Phosphate [cytosol] + H+ [cytosol] + L-Alanine [cytosol] | several | 3.6.3.22 | sequence_3_41986_42900 or sequence_5_9288_8563 or sequence_7_147826_148794 | -
L-asparagine transport via ABC system (periplasm) | H2O [cytosol] + ATP [cytosol] + L-Asparagine [extracellular space] → ADP [cytosol] + Phosphate [cytosol] + H+ [cytosol] + L-Asparagine [cytosol] | several | 3.6.3.21 | sequence_5_9288_8563 | -
Chloride/proton antiport | H+ [cytosol] + 2 Cl- [extracellular space] ⇌ H+ [extracellular space] + 2 Cl- [cytosol] | several | - | sequence_3_32196_31054 | -
Cyanate transport via proton symport (periplasm) | H+ [extracellular space] + Cyanate [extracellular space] ⇌ H+ [cytosol] + Cyanate [cytosol] | several | - | sequence_7_291456_290704 | -
deoxyguanosine transport in via proton symport (periplasm) | H+ [extracellular space] + Deoxyguanosine [extracellular space] ⇌ H+ [cytosol] + Deoxyguanosine [cytosol] | several | - | sequence_4_183851_185362 | -
Mercury (Hg+2) ABC transporter (periplasm) | H2O [cytosol] + ATP [cytosol] + Hg2+ [cytosol] → ADP [cytosol] + Phosphate [cytosol] + H+ [cytosol] + Hg2+ [extracellular space] | several | - | sequence_7_137594_135318 | -
K(+)-importing ATPase | H2O [cytosol] + ATP [cytosol] + K+ [extracellular space] → ADP [cytosol] + Phosphate [cytosol] + H+ [cytosol] + K+ [cytosol] | several | 3.6.3.10, 3.6.3.12, 7.2.2.d | sequence_4_64883_66268 or sequence_5_3224_5689 | -
maltotetraose transport via ABC system (periplasm) | H2O [cytosol] + ATP [cytosol] + Maltotetraose [extracellular space] → ADP [cytosol] + Phosphate [cytosol] + H+ [cytosol] + Maltotetraose [cytosol] | several | 3.6.3.18, 7.5.2.1 | sequence_7_151802_152905 | -
Mg2+-importing ATPase | H2O [cytosol] + ATP [cytosol] + Mg [extracellular space] → ADP [cytosol] + Phosphate [cytosol] + H+ [cytosol] + Mg [cytosol] | several | 3.6.3.2, 7.2.2.m | sequence_5_3239_5890 | -
magnesium (Mg+2) transport in/out via proton antiport (periplasm) | 2 H+ [cytosol] + Mg [extracellular space] ⇌ 2 H+ [extracellular space] + Mg [cytosol] | several | - | - | -
maltose transport in via proton symport | Maltose [extracellular space] + H+ [extracellular space] ⇌ Maltose [cytosol] + H+ [cytosol] | several | - | sequence_7_151886_152908 | -
D-fructose transport in via proton symport | H+ [extracellular space] + D-Fructose [extracellular space] ⇌ H+ [cytosol] + D-Fructose [cytosol] | several | - | sequence_2_597369_595606 or sequence_4_183851_185362 | -
Lead (Pb+2) ABC transporter | H2O [cytosol] + ATP [cytosol] + Pb [cytosol] → ADP [cytosol] + Phosphate [cytosol] + H+ [cytosol] + Pb [extracellular space] | several | - | sequence_7_137597_135354 | -
H+/K+ gastric/non-gastric P-ATPase and ABC ATPase | H2O [cytosol] + ATP [cytosol] + K+ [extracellular space] → ADP [cytosol] + Phosphate [cytosol] + H+ [extracellular space] + K+ [cytosol] | several | - | sequence_4_64883_66268 or sequence_5_3224_5689 | -
Na+/K+-exchanging ATPase | H2O [cytosol] + ATP [cytosol] + Na+ [cytosol] + K+ [extracellular space] → ADP [cytosol] + Phosphate [cytosol] + H+ [cytosol] + Na+ [extracellular space] + K+ [cytosol] | several | - | sequence_4_64883_66268 or sequence_5_3224_5689 | -
L-arabinose transport via ABC system | H2O [cytosol] + ATP [cytosol] + D-Arabinose [extracellular space] → ADP [cytosol] + Phosphate [cytosol] + H+ [cytosol] + D-Arabinose [cytosol] | several | - | sequence_4_183851_185362 or sequence_7_151802_152905 | -
ATP phosphohydrolase (polar-amino-acid-importing) | H2O [cytosol] + ATP [cytosol] + L-Serine [extracellular space] → ADP [cytosol] + Phosphate [cytosol] + H+ [cytosol] + L-Serine [cytosol] | several | 3.6.3.21 | sequence_5_9288_8563 | -
SERt2 | H+ [extracellular space] + L-Serine [extracellular space] ⇌ H+ [cytosol] + L-Serine [cytosol] | several | 2.A.42.-.- | - | -
isoheptadecanoyl-CDPdiacylglycerol-serine O-phosphatidyltransferase | L-Serine + CDP-1,2-diisoheptadecanoylglycerol → 2 H+ + CMP + Diisoheptadecanoylphosphatidylserine | cytosol | 2.7.8.8 | - | -
isoheptadecanoyl-phosphatidylserine decarboxylase | 2 H+ + Diisoheptadecanoylphosphatidylserine ⇌ CO2 + Diisoheptadecanoylphosphatidylethanolamine | cytosol | 4.1.1.65 | - | -
anteisoheptadecanoyl-CDPdiacylglycerol-serine O-phosphatidyltransferase | L-Serine + CDP-1,2-dianteisoheptadecanoylglycerol → 2 H+ + CMP + Dianteisoheptadecanoylphosphatidylserine | cytosol | 2.7.8.8 | - | -
anteisoheptadecanoyl-phosphatidylserine decarboxylase | 2 H+ + Dianteisoheptadecanoylphosphatidylserine ⇌ CO2 + Dianteisoheptadecanoylphosphatidylethanolamine | cytosol | 4.1.1.65 | - | -
L-serine ammonia-lyase | L-Serine → NH3 + Pyruvate | cytosol | 4.3.1.17, 4.2.1.13 | - | -
rxn11140 | H2O [cytosol] + ATP [cytosol] + Maltodextrin [extracellular space] → ADP [cytosol] + Phosphate [cytosol] + H+ [cytosol] + Maltodextrin [cytosol] | several | - | sequence_7_151802_152905 | -
D-Glucosamine transport via proton antiport | H+ [extracellular space] + GLUM [cytosol] → H+ [cytosol] + GLUM [extracellular space] | several | - | sequence_7_151802_152905 | -
D-glucosamine transport via PEP:Pyr PTS | Phosphoenolpyruvate [cytosol] + GLUM [extracellular space] → Pyruvate [cytosol] + D-Glucosamine phosphate [cytosol] | several | - | sequence_7_151802_152905 | -
D-Glucosamine 1-phosphate 1,6-phosphomutase | D-Glucosamine1-phosphate ⇌ D-Glucosamine phosphate | cytosol | 5.4.2.10 | - | -
Cellobiose transport via proton symport | H+ [extracellular space] + CELB [extracellular space] ⇌ CELB [cytosol] + H+ [cytosol] | several | - | sequence_7_151802_152905 | -
NAD transport, nuclear through pores | NAD [extracellular space] ⇌ NAD [cytosol] | several | - | sequence_4_64886_66262 | -
NADH-Ubiquinone Oxidoreductase (Na+ translocating) | H+ [cytosol] + NADH [cytosol] + 2 Na+ [cytosol] + Ubiquinone-8 [cytosol] → NAD [cytosol] + 2 Na+ [extracellular space] + Ubiquinol-8 [cytosol] | several | - | sequence_2_390715_391875 | -
4-Aminobutyrate transport via ABC system | H2O [cytosol] + ATP [cytosol] + GABA [extracellular space] → ADP [cytosol] + Phosphate [cytosol] + H+ [cytosol] + GABA [cytosol] | several | - | sequence_7_151802_152905 | -
D-mannose transport via ABC system | H2O [cytosol] + ATP [cytosol] + D-Mannose [extracellular space] → ADP [cytosol] + Phosphate [cytosol] + H+ [cytosol] + D-Mannose [cytosol] | several | - | sequence_3_43010_43963 or sequence_7_151802_152911 | -
D-mannitol transport via ABC system | H2O [cytosol] + ATP [cytosol] + D-Mannitol [extracellular space] → ADP [cytosol] + Phosphate [cytosol] + H+ [cytosol] + D-Mannitol [cytosol] | several | - | sequence_7_151802_152905 | -
Deoxycholate transporter | H+ [cytosol] + Deoxycholate [cytosol] ⇌ H+ [extracellular space] + Deoxycholate [extracellular space] | several | - | sequence_2_390715_391875 | -
folate ABC transporter | H2O [cytosol] + ATP [cytosol] + Folate [extracellular space] → ADP [cytosol] + Phosphate [cytosol] + H+ [cytosol] + Folate [cytosol] | several | - | sequence_2_349768_350586 or sequence_2_351486_352352 | -
H2Ot5 | H2O [extracellular space] ⇌ H2O [cytosol] | several | - | - | -
Ammonia transport via diffusion | NH3 [extracellular space] ⇌ NH3 [cytosol] | several | - | - | -
CO2 transporter via diffusion | CO2 [extracellular space] ⇌ CO2 [cytosol] | several | - | - | -
O2 transport via diffusion | O2 [extracellular space] ⇌ O2 [cytosol] | several | - | - | -
5-Methylthio-D-ribose transport in/out via proton symport | H+ [extracellular space] + 5-Methylthio-D-ribose [extracellular space] ⇌ H+ [cytosol] + 5-Methylthio-D-ribose [cytosol] | several | - | - | -
propionate transp or t in via proton symp or t | H+ [extracellular space] + Propionate [extracellular space] ⇌ H+ [cytosol] + Propionate [cytosol] | several | 2.A.20.-.- | - | -
Urea transport via facilitate diffusion | Urea [extracellular space] ⇌ Urea [cytosol] | several | - | - | -
(R)-Propane-1,2-diol transport via diffusion (extracellular to periplasm) | (R)-1,2-Propanediol [cytosol] ⇌ (R)-1,2-Propanediol [extracellular space] | several | - | - | -
(S)-Propane-1,2-diol transport via diffusion (extracellular to periplasm) | 1,2-Propanediol [cytosol] ⇌ 1,2-Propanediol [extracellular space] | several | - | - | -
Cyanide transport via diffusion (extracellular to periplasm) | HCN [cytosol] ⇌ HCN [extracellular space] | several | - | - | -
Dimethyl sulfoxide transport via diffusion (extracellular to periplasm) | DMSO [cytosol] ⇌ DMSO [extracellular space] | several | - | - | -
Dimethyl sulfide transport via diffusion (extracellular to periplasm) | Methyl sulfide [cytosol] ⇌ Methyl sulfide [extracellular space] | several | - | - | -
ethanol transport via diffusion (extracellular to periplasm) | Ethanol [cytosol] ⇌ Ethanol [extracellular space] | several | - | - | -
formaldehyde transport via diffusion (extracellular to periplasm) | Formaldehyde [cytosol] ⇌ Formaldehyde [extracellular space] | several | - | - | -
hydrogen peroxide transport via diffusion (external) | H2O2 [cytosol] ⇌ H2O2 [extracellular space] | several | - | - | -
h2s transport (periplasm) | H+ [cytosol] + H2S [cytosol] ⇌ H+ [extracellular space] + H2S [extracellular space] | several | - | - | -
hydrogen transport via diffusion (extracellular to periplasm) | H2 [cytosol] ⇌ H2 [extracellular space] | several | - | - | -
Indole transport via diffusion (extracellular to periplasm) | indol [cytosol] ⇌ indol [extracellular space] | several | - | - | -
molybdate transport via diffusion (extracellular to periplasm) | Molybdate [cytosol] ⇌ Molybdate [extracellular space] | several | - | - | -
nitrious oxide transport via diffusion (extracellular to periplasm) | Nitrous oxide [cytosol] ⇌ Nitrous oxide [extracellular space] | several | - | - | -
nitric oxide transport via diffusion (extracellular to periplasm) | NO [cytosol] ⇌ NO [extracellular space] | several | - | - | -
propanal transport via diffusion (extracellular to periplasm) | Propanal [cytosol] ⇌ Propanal [extracellular space] | several | - | - | -
Trimethylamine N-oxide transport via diffusion (extracellular to periplasm) | (CH3)3NO [cytosol] ⇌ (CH3)3NO [extracellular space] | several | - | - | -
Methanethiol Transport | MTTL [extracellular space] ⇌ MTTL [cytosol] | several | - | - | -
Methane Transport | Methane [extracellular space] ⇌ Methane [cytosol] | several | - | - | -
CO transporter via diffusion | H+ [extracellular space] + CO [cytosol] ⇌ H+ [cytosol] + CO [extracellular space] | several | - | - | -
Methanol diffusion | Methanol [extracellular space] ⇌ Methanol [cytosol] | several | - | - | -
Nitrogen exchange, diffusion | N2 [extracellular space] ⇌ N2 [cytosol] | several | - | - | -
Ex16 | hn [extracellular space] ⇌ hn [cytosol] | several | - | - | -
TrnRxn_cpd03662 | n-Butanol [cytosol] ⇌ n-Butanol [extracellular space] | several | - | - | -
Acetone diffusion | Acetone [cytosol] ⇌ Acetone [extracellular space] | several | - | - | -
rxn90023_c0 | 1,3-Propanediol [cytosol] ⇌ 1,3-Propanediol [extracellular space] | several | - | - | -
Butyrate transport via proton symport, reversible | H+ [extracellular space] + Butyrate [extracellular space] ⇌ H+ [cytosol] + Butyrate [cytosol] | several | - | - | -
ATP:NADH 2'-phosphotransferase | ATP + NADH → ADP + H+ + NADPH | cytosol | 2.7.1.86 | - | -
ATP:AMP phosphotransferase | ATP + H+ + AMP ⇌ 2 ADP | cytosol | 2.7.4.3 | - | -
GTP 7,8-8,9-dihydrolase | H2O + GTP → 2 H+ + Formate + 7,8-Dihydroneopterin 3'-triphosphate | cytosol | 3.5.4.16 | - | -
Dihydroneopterin triphosphate pyrophosphatase | H2O + 7,8-Dihydroneopterin 3'-triphosphate → H+ + PPi + Dihydroneopterin phosphate | cytosol | 3.6.1.-, 3.6.1.67 | - | -
Dihydroneopterin monophosphate dephosphorylase | Phosphate + Dihydroneopterin ⇌ H2O + Dihydroneopterin phosphate | cytosol | 3.6.1.- | - | -
2-Amino-4-hydroxy-6-(erythro-1,2,3-trihydroxypropyl) dihydropteridine triphosphate phosphohydrolase (alkaline optimum) | 3 H2O + 7,8-Dihydroneopterin 3'-triphosphate → 3 Phosphate + 2 H+ + Dihydroneopterin | cytosol | 3.1.3.2, 3.1.3.1 | - | -
2-amino-4-hydroxy-6-(D-erythro-1,2,3-trihydroxypropyl)-7,8-dihydropteridine glycolaldehyde-lyase | Dihydroneopterin → Glycolaldehyde + 6-hydroxymethyl dihydropterin | cytosol | 4.1.2.25 | - | -
glycolaldehyde:NAD+ oxidoreductase | H2O + NAD + Glycolaldehyde ⇌ 2 H+ + NADH + Glycolate | cytosol | 1.2.1.21 | - | -
Glycolate:NADP+ oxidoreductase | NADP + Glycolate ⇌ H+ + NADPH + Glyoxalate | cytosol | 1.1.1.26 | - | -
2-phospho-D-glycerate hydro-lyase (phosphoenolpyruvate-forming) | 2-Phospho-D-glycerate ⇌ H2O + Phosphoenolpyruvate | cytosol | 4.2.1.11 | - | -
cellobiose transport via PEP:Pyr PTS | Phosphoenolpyruvate [cytosol] + CELB [extracellular space] → Pyruvate [cytosol] + cellobiose 6-phoshate [cytosol] | several | - | sequence_7_151802_152905 | -
D-fructose transport via PEP:Pyr PTS | Phosphoenolpyruvate [cytosol] + D-Fructose [extracellular space] → Pyruvate [cytosol] + D-fructose-1-phosphate [cytosol] | several | - | sequence_2_597369_595606 or sequence_4_183851_185362 | -
ATP:D-fructose-1-phosphate 6-phosphotransferase | ATP + D-fructose-1-phosphate → ADP + H+ + D-fructose-1,6-bisphosphate | cytosol | 2.7.1.56 | - | -
Fructose transport via PEP:Pyr PTS (f6p generating) (periplasm) | Phosphoenolpyruvate [cytosol] + D-Fructose [extracellular space] → Pyruvate [cytosol] + D-fructose-6-phosphate [cytosol] | several | - | sequence_2_597369_595606 or sequence_4_183851_185362 | -
GTP:pyruvate 2-O-phosphotransferase | H+ + Phosphoenolpyruvate + GDP → Pyruvate + GTP | cytosol | 2.7.1.40 | - | -
CTP:pyruvate 2-O-phosphotransferase | H+ + Phosphoenolpyruvate + CDP → Pyruvate + CTP | cytosol | 2.7.1.40 | - | -
CTP:3-deoxy-D-manno-octulosonate cytidylyltransferase | CTP + KDO → H+ + PPi + CMP-KDO | cytosol | 2.7.7.38 | - | -
CTP: 2-C-Methyl-D-erythritol 4-phosphate cytidylyltransferase | CTP + 2-C-methyl-D-erythritol4-phosphate ⇌ PPi + 4--cytidine5-diphospho-2-C-methyl-D-erythritol | cytosol | 2.7.7.60 | - | -
ATP:4-(Cytidine 5'-diphospho)-2-C-methyl-D-erythritol 2-phosphotransferase | ATP + 4--cytidine5-diphospho-2-C-methyl-D-erythritol → ADP + H+ + 2-phospho-4--cytidine5-diphospho-2-C-methyl-D-erythritol | cytosol | 2.7.1.148 | - | -
2-Phospho-4-(cytidine 5'-diphospho)-2-C-methyl-D-erythritol CMP-lyase (cyclizing) | 2-phospho-4--cytidine5-diphospho-2-C-methyl-D-erythritol → CMP + 2-C-methyl-D-erythritol2-4-cyclodiphosphate | cytosol | 4.6.1.12 | - | -
2C-methyl-D-erythritol 2,4 cyclodiphosphate dehydratase | H+ + NADH + 2-C-methyl-D-erythritol2-4-cyclodiphosphate → H2O + NAD + 1-Hydroxy-2-methyl-2-butenyl 4-diphosphate | cytosol | - | - | -
2'-Deoxyuridine 5'-triphosphate:oxydized-thioredoxin 2'-oxidoreductase | trdrd + CTP → H2O + trdox + dCTP | cytosol | 1.17.4.2 | - | -
isoheptadecanoyl-phosphatidate cytidylyltransferase | CTP + 1,2-diisoheptadecanoyl-sn-glycerol 3-phosphate ⇌ H+ + PPi + CDP-1,2-diisoheptadecanoylglycerol | cytosol | 2.7.7.41 | - | -
isoheptadecanoyl-CDPdiacylglycerol:sn-glycerol-3-phosphate 3-phosphatidyltransferase | Glycerol-3-phosphate + CDP-1,2-diisoheptadecanoylglycerol ⇌ CMP + Diisoheptadecanoylphosphatidylglycerophosphate | cytosol | 2.7.8.5 | - | -
isoheptadecanoyl-Phosphatidylglycerophosphate phosphohydrolase | H2O + Diisoheptadecanoylphosphatidylglycerophosphate → Phosphate + H+ + Diisoheptadecanoylphosphatidylglycerol | cytosol | 3.1.3.27 | - | -
anteisoheptadecanoyl-phosphatidate cytidylyltransferase | CTP + 1,2-dianteisoheptadecanoyl-sn-glycerol 3-phosphate ⇌ H+ + PPi + CDP-1,2-dianteisoheptadecanoylglycerol | cytosol | 2.7.7.41 | - | -
anteisoheptadecanoyl-CDPdiacylglycerol:sn-glycerol-3-phosphate 3-phosphatidyltransferase | Glycerol-3-phosphate + CDP-1,2-dianteisoheptadecanoylglycerol ⇌ CMP + Dianteisoheptadecanoylphosphatidylglycerophosphate | cytosol | 2.7.8.5 | - | -
anteisoheptadecanoyl-Phosphatidylglycerophosphate phosphohydrolase | H2O + Dianteisoheptadecanoylphosphatidylglycerophosphate → Phosphate + H+ + Dianteisoheptadecanoylphosphatidylglycerol | cytosol | 3.1.3.27 | - | -
UTP:pyruvate 2-O-phosphotransferase | H+ + Phosphoenolpyruvate + UDP → Pyruvate + UTP | cytosol | 2.7.1.40 | - | -
UTP:ammonia ligase(ADP-forming) | ATP + NH3 + UTP → ADP + Phosphate + 2 H+ + CTP | cytosol | 6.3.4.2 | - | -
Uridine triphosphate pyrophosphohydrolase | H2O + UTP → 2 H+ + PPi + UMP | cytosol | 3.6.1.23, 3.6.1.9, 3.6.1.19 | - | -
IMP:NAD+ oxidoreductase | H2O + NAD + IMP ⇌ H+ + NADH + XMP | cytosol | 1.1.1.205 | - | -
2-Phospho-D-glycerate 2,3-phosphomutase | 2-Phospho-D-glycerate ⇌ 3-Phosphoglycerate | cytosol | 5.4.2.11, 3.1.3.13 | - | -
Dimethylallyl-diphosphate:isopentenyl-diphosphate | Isopentenyldiphosphate + DMAPP ⇌ H+ + PPi + Geranyldiphosphate | cytosol | 2.5.1.1 | - | -
Geranyl-diphosphate:isopentenyl-diphosphate geranyltrans-transferase | Isopentenyldiphosphate + Geranyldiphosphate → H+ + PPi + Farnesyldiphosphate | cytosol | 2.5.1.10 | - | -
Undecaprenyl diphosphate synthase | 8 Isopentenyldiphosphate + Farnesyldiphosphate → 8 H+ + 8 PPi + Bactoprenyl diphosphate | cytosol | 2.5.1.31 | - | -
Z-farnesyl diphosphate synthase | H+ + Isopentenyldiphosphate + Geranyldiphosphate → PPi + (2Z,6E)-Farnesyl diphosphate | cytosol | 2.5.1.68 | - | -
dTDP-4-dehydro-6-deoxy-D-glucose 3,5-epimerase | dTDP-4-oxo-6-deoxy-D-glucose ⇌ dTDP-4-oxo-L-rhamnose | cytosol | 5.1.3.13 | - | -
dTDP-6-deoxy-L-mannose:NADP+ 4-oxidoreductase | NADP + dTDP-rhamnose ⇌ H+ + NADPH + dTDP-4-oxo-L-rhamnose | cytosol | 1.1.1.133 | - | -
UDP-N-acetylmuramoyl-L-alanine:D-glutamate ligase(ADP-forming) | ATP + D-Glutamate + UDP-N-acetylmuramoyl-L-alanine → ADP + Phosphate + H+ + UDP-N-acetylmuramoyl-L-alanyl-D-glutamate | cytosol | 6.3.2.9 | - | -
UDP-N-acetylmuramate:NADP+ oxidoreductase | H+ + NADH + UDP-N-acetylglucosamine enolpyruvate → NAD + UDP-MurNAc | cytosol | 1.1.1.158, 1.3.1.98 | - | -
UDP-N-acetylmuramoyl-L-alanyl-D-glutamyl-meso-2,6-diaminoheptanedioate:D-alanyl-D-alanine ligase(ADP-forming) | ATP + Ala-Ala + UDP-N-acetylmuramoyl-L-alanyl-D-gamma-glutamyl-meso-2-6-diaminopimelate → ADP + Phosphate + H+ + UDP-N-acetylmuramoyl-L-alanyl-D-glutamyl-6-carboxy-L-lysyl-D-alanyl- D-alanine | cytosol | 6.3.2.10, 6.3.2.15 | - | -
D-glycero-beta-D-manno-heptose-7-phosphate aldose-ketose-isomerase | Sedoheptulose7-phosphate ⇌ D-Glycero-D-manno-heptose7-phosphate | cytosol | 5.3.1.28 | - | -
ATP:D-glycero-beta-D-manno-heptose 7-phosphate 1-phosphotransferase | ATP + D-Glycero-D-manno-heptose7-phosphate → ADP + H+ + D-Glycero-D-manno-heptose1-7-bisphosphate | cytosol | 2.7.1.167 | - | -
D-glycero-beta-D-manno-heptose 1,7-bisphosphate 7-phosphohydrolase | H2O + D-Glycero-D-manno-heptose1-7-bisphosphate → Phosphate + D-Glycero-D-manno-heptose1-phosphate | cytosol | 3.1.3.82 | - | -
ATP:D-glycero-beta-D-manno-heptose 1-phosphate adenylyltransferase | ATP + D-Glycero-D-manno-heptose1-phosphate ⇌ PPi + ADP-D-glycero-D-manno-heptose | cytosol | 2.7.7.70 | - | -
ADP-D-glycero-D-manno-heptose 6-epimerase | ADP-D-glycero-D-manno-heptose ⇌ ADP-L-glycero-D-manno-heptose | cytosol | 5.1.3.20 | - | -
2'-Deoxyadenosine 5'-triphosphate:oxydized-thioredoxin 2'-oxidoreductase | ATP + trdrd → H2O + trdox + dATP | cytosol | 1.17.4.2 | - | -
2'-Deoxyguanosine 5'-triphosphate:oxydized-thioredoxin 2'-oxidoreductase | trdrd + GTP → H2O + trdox + dGTP | cytosol | 1.17.4.2 | - | -
Branched chain amino acid:H+ symporter (Leucine) | H+ [extracellular space] + L-Leucine [extracellular space] ⇌ H+ [cytosol] + L-Leucine [cytosol] | several | - | - | -
TYRt6 | H+ [extracellular space] + L-Tyrosine [extracellular space] ⇌ H+ [cytosol] + L-Tyrosine [cytosol] | several | 2.A.3.1.- | - | -
PHEt6 | H+ [extracellular space] + L-Phenylalanine [extracellular space] ⇌ H+ [cytosol] + L-Phenylalanine [cytosol] | several | 2.A.3.1.- | - | -
chorismate transport in/out via proton symport | H+ [extracellular space] + Chorismate [extracellular space] ⇌ H+ [cytosol] + Chorismate [cytosol] | several | - | - | -
Transport of dicarboxylates, extracellular | 2 H+ [extracellular space] + Fumarate [extracellular space] ⇌ 2 H+ [cytosol] + Fumarate [cytosol] | several | 2.A.56.-.- | - | -
Fumarate dependent DHORD | Fumarate + S-Dihydroorotate → Orotate + Succinate | cytosol | 1.3.98.1, 1.3.3.1 | - | -
manganese transport in via proton antiport | 2 H+ [cytosol] + Mn2+ [extracellular space] ⇌ Mn2+ [cytosol] + 2 H+ [extracellular space] | several | 2.A.55.-.- | - | -
D-sorbitol transport in via proton symport | H+ [extracellular space] + Sorbitol [extracellular space] ⇌ H+ [cytosol] + Sorbitol [cytosol] | several | - | - | -
sulfate transport in via proton symport | 2 H+ [extracellular space] + Sulfate [extracellular space] ⇌ 2 H+ [cytosol] + Sulfate [cytosol] | several | 2.A.53.-.- | - | -
L-tryptophan transport in via proton symport | H+ [extracellular space] + L-Tryptophan [extracellular space] ⇌ H+ [cytosol] + L-Tryptophan [cytosol] | several | 2.A.3.1.- | - | -
acyl-CoA dehydrogenase (hexadecanoyl-CoA) | H+ + NADH + (2E)-Hexadecenoyl-CoA → NAD + Palmitoyl-CoA | cytosol | - | - | -
2'-Deoxyuridine 5'-diphosphate:oxidized-thioredoxin 2'-oxidoreductase | trdrd + UDP → H2O + trdox + dUDP | cytosol | 1.17.4.1 | - | -
ATP:dUMP phosphotransferase | ATP + H+ + dUMP ⇌ ADP + dUDP | cytosol | 2.7.4.12, 2.7.4.13, 2.7.4.9 | - | -
D-Amino acid dehydrogenase | H2O + H+ + D-Alanine + FAD → NH3 + Pyruvate + FADH2 | cytosol | 1.4.99.6 | - | -
acyl-CoA dehydrogenase (octanoyl-CoA) | H+ + NADH + (2E)-Octenoyl-CoA → NAD + Octanoyl-CoA | cytosol | - | - | -
acyl-CoA dehydrogenase (decanoyl-CoA) | H+ + NADH + (2E)-Decenoyl-CoA → NAD + Decanoyl-CoA | cytosol | - | - | -
acyl-CoA dehydrogenase (dodecanoyl-CoA) | H+ + NADH + (2E)-Dodecenoyl-CoA → NAD + Lauroyl-CoA | cytosol | - | - | -
phosphoribosylaminoimidazole carboxylase (ATP-dependent) | H2O + ATP + CO2 + AIR → ADP + Phosphate + 2 H+ + 5'-Phosphoribosyl-4-carboxy-5-aminoimidazole | cytosol | - | - | -
isoheptadecanoyl-glycerol-3-phosphate O-acyltransferase | Glycerol-3-phosphate + fa11coa → CoA + 1-isoheptadecanoyl-sn-glycerol 3-phosphate | cytosol | 2.3.1.15 | - | -
isoheptadecanoyl-1-acylglycerol-3-phosphate O-acyltransferase | fa11coa + 1-isoheptadecanoyl-sn-glycerol 3-phosphate → H+ + CoA + 1,2-diisoheptadecanoyl-sn-glycerol 3-phosphate | cytosol | 2.3.1.51 | - | -
anteisoheptadecanoyl-glycerol-3-phosphate O-acyltransferase | Glycerol-3-phosphate + fa12coa → CoA + 1-anteisoheptadecanoyl-sn-glycerol 3-phosphate | cytosol | 2.3.1.15 | - | -
anteisoheptadecanoyl-1-acylglycerol-3-phosphate O-acyltransferase | fa12coa + 1-anteisoheptadecanoyl-sn-glycerol 3-phosphate → H+ + CoA + 1,2-dianteisoheptadecanoyl-sn-glycerol 3-phosphate | cytosol | 2.3.1.51 | - | -
diaminopimelate dehydrogenase | 2 H+ + NH3 + NADPH + tetrahydrodipicolinate ⇌ NADP + meso-2,6-Diaminopimelate | cytosol | - | - | -
potassium sodium antiporter | Na+ [extracellular space] + K+ [cytosol] ⇌ Na+ [cytosol] + K+ [extracellular space] | several | - | - | -
L-aspartate semialdehyde sulfurtransferase | 3 H+ + H2S + L-Aspartate4-semialdehyde + 2 Reducedferredoxin → H2O + Homocysteine + 2 Oxidizedferredoxin | cytosol | 2.8.1.16 | - | -
methylene tetrahydrofolate reductase (bifurcating) | 2 NAD + 5-Methyltetrahydrofolate + 2 Reducedferredoxin ⇌ 2 NADH + 5-10-Methylenetetrahydrofolate + 2 Oxidizedferredoxin | cytosol | - | - | -
GTP diphosphohydrolase (diphosphate-forming) | H2O + GTP → 2 H+ + PPi + GMP | cytosol | 3.6.1.23, 3.6.1.9, 3.6.1.19 | - | -
Uracil permease | H+ [extracellular space] + Uracil [extracellular space] ⇌ H+ [cytosol] + Uracil [cytosol] | several | 2.A.40.-.- | - | -
UDP-glucose glucophosphohydrolase | H2O + UDP-glucose → 2 H+ + Glucose-1-phosphate + UMP | cytosol | 3.6.1.23, 3.6.1.9, 3.6.1.19 | - | -
3'-phosphoadenylyl-sulfate sulfohydrolase | H2O + 3-phosphoadenylylsulfate → 2 H+ + Sulfate + Adenosine 3-5-bisphosphate | cytosol | 3.6.1.23, 3.6.1.9, 3.6.1.19 | - | -
ATP:deoxyuridine 5'-phosphotransferase | ATP + Deoxyuridine → ADP + H+ + dUMP | cytosol | 2.7.1.145, 2.7.1.21, 2.7.1.75 | - | -
5,6-Dihydrouracil amidohydrolase | H2O + Hydrouracil → H+ + 3-Ureidopropanoate | cytosol | 3.5.2.2 | - | -
carbamoyl-phosphate:N2-acetyl-L-ornithine carbamoyltransferase | Carbamoylphosphate + N-Acetylornithine → Phosphate + H+ + N-Acetyl-L-citrulline | cytosol | 2.1.3.9 | - | -
NADP+ 2'-phosphohydrolase | H2O + NADP → Phosphate + NAD | cytosol | 3.1.3.2 | - | -
CoA transporter | CoA [extracellular space] ⇌ CoA [cytosol] | several | - | - | -
TRANS-RXNAVI-26716.ce | H+ [extracellular space] + GTP [cytosol] → H+ [cytosol] + GTP [extracellular space] | several | - | - | -
zinc transport via ABC system | H2O [cytosol] + ATP [cytosol] + Zn2+ [extracellular space] → ADP [cytosol] + Phosphate [cytosol] + H+ [cytosol] + Zn2+ [cytosol] | several | 3.A.1.15.-, 7.2.2.s | sequence_4_80574_81995 or sequence_7_137597_135354 | -
Zn2+-exporting ATPase | H2O [cytosol] + ATP [cytosol] + Zn2+ [cytosol] → ADP [cytosol] + Phosphate [cytosol] + H+ [cytosol] + Zn2+ [extracellular space] | several | 3.6.3.5, 7.2.2.j | sequence_4_80574_81995 or sequence_7_137597_135354 | -
zinc (Zn+2) transport out via proton antiport (periplasm) | Zn2+ [cytosol] + 2 H+ [extracellular space] ⇌ 2 H+ [cytosol] + Zn2+ [extracellular space] | several | - | - | -
Cobalt-ABC transport | H2O [cytosol] + ATP [cytosol] + Co2+ [extracellular space] → ADP [cytosol] + Phosphate [cytosol] + H+ [cytosol] + Co2+ [cytosol] | several | - | sequence_5_17163_18941 or sequence_7_137594_135318 | -
Cobalt (Co+2) ABC transporter (periplasm) | H2O [cytosol] + ATP [cytosol] + Co2+ [cytosol] → ADP [cytosol] + Phosphate [cytosol] + H+ [cytosol] + Co2+ [extracellular space] | several | - | sequence_5_17163_18941 or sequence_7_137594_135318 | -
cobalt (Co+2) transport out via proton antiport (periplasm) | Co2+ [cytosol] + 2 H+ [extracellular space] ⇌ 2 H+ [cytosol] + Co2+ [extracellular space] | several | - | - | -
nickel transport via ABC system | H2O [cytosol] + ATP [cytosol] + Ni2+ [extracellular space] → ADP [cytosol] + Phosphate [cytosol] + H+ [cytosol] + Ni2+ [cytosol] | several | 3.6.3.24, 7.2.2.i | sequence_3_41986_42900 or sequence_5_17163_18941 or sequence_7_137594_135318 | -
Nickle (Ni+2) ABC transporter (periplasm) | H2O [cytosol] + ATP [cytosol] + Ni2+ [cytosol] → ADP [cytosol] + Phosphate [cytosol] + H+ [cytosol] + Ni2+ [extracellular space] | several | - | sequence_3_41986_42900 or sequence_5_17163_18941 or sequence_7_137594_135318 | -
nickle (Ni+2) transport out via proton antiport (periplasm) | Ni2+ [cytosol] + 2 H+ [extracellular space] ⇌ 2 H+ [cytosol] + Ni2+ [extracellular space] | several | - | sequence_2_390715_391875 | -
ATP phosphohydrolase (polar-amino-acid-importing) | H2O [cytosol] + ATP [cytosol] + L-Cysteine [extracellular space] → ADP [cytosol] + Phosphate [cytosol] + H+ [cytosol] + L-Cysteine [cytosol] | several | 3.6.3.21 | sequence_5_9288_8509 | -
L-cysteine export via ABC system (cytoplasm to periplasm) | H2O [cytosol] + ATP [cytosol] + L-Cysteine [cytosol] → ADP [cytosol] + Phosphate [cytosol] + H+ [cytosol] + L-Cysteine [extracellular space] | several | - | sequence_5_9288_8509 | -
calcium efflux  via ABC system | H2O [cytosol] + ATP [cytosol] + Ca2+ [cytosol] → ADP [cytosol] + Phosphate [cytosol] + H+ [cytosol] + Ca2+ [extracellular space] | several | 3.6.3.-, 3.6.3.8, 7.2.2.h | sequence_5_3242_5914 or sequence_7_137594_135318 | -
calcium transport via ABC system | H2O [cytosol] + ATP [cytosol] + Ca2+ [extracellular space] → ADP [cytosol] + Phosphate [cytosol] + H+ [cytosol] + Ca2+ [cytosol] | several | 3.6.3.- | sequence_5_3242_5914 or sequence_7_137594_135318 | -
Cadmium-translocating P-type ATPase | H2O [cytosol] + ATP [cytosol] + Cd2+ [cytosol] → ADP [cytosol] + Phosphate [cytosol] + H+ [cytosol] + Cd2+ [extracellular space] | several | 3.6.3.3, 3.6.3.46, 3.A.3.-.- | sequence_5_3248_5887 or sequence_7_137594_135318 | -
cadmium transport in via ABC system | H2O [cytosol] + ATP [cytosol] + Cd2+ [extracellular space] → ADP [cytosol] + Phosphate [cytosol] + H+ [cytosol] + Cd2+ [cytosol] | several | - | sequence_5_3248_5887 or sequence_7_137594_135318 | -
Copper-transporting ATPase | H2O [cytosol] + ATP [cytosol] + Cu2+ [cytosol] → ADP [cytosol] + Phosphate [cytosol] + H+ [cytosol] + Cu2+ [extracellular space] | several | 3.6.3.-, 3.6.3.4, 3.A.3.-.- | sequence_7_137600_135366 | -
copper transport out via proton antiport | H+ [extracellular space] + Cu2+ [cytosol] ⇌ H+ [cytosol] + Cu2+ [extracellular space] | several | - | sequence_2_390715_391875 | -
Copper transport via ABC system | H2O [cytosol] + ATP [cytosol] + Cu2+ [extracellular space] → ADP [cytosol] + Phosphate [cytosol] + H+ [cytosol] + Cu2+ [cytosol] | several | - | sequence_7_137600_135366 | -
nitrite transport in via proton symport, reversible | H+ [extracellular space] + Nitrite [extracellular space] ⇌ H+ [cytosol] + Nitrite [cytosol] | several | - | sequence_7_291456_290704 | -
nitrite transport out via proton antiport | H+ [extracellular space] + Nitrite [cytosol] → H+ [cytosol] + Nitrite [extracellular space] | several | - | sequence_7_291456_290704 | -